Pathway: Phosphonate and phosphinate metabolism - Cedecea neteri ND14a
KEGG pathway cen00440
Organism: Cedecea neteri ND14a (Prokaryotes > Bacteria > Enterobacteria > Cedecea)
Derived from the reference map by orthology, which does not show that the pathway is active here.
Class: Metabolism > Metabolism of other amino acids

Reactions:
* Methylphosphonate => alpha-D-Ribose 1-methylphosphonate 5-triphosphate. ATP + Methylphosphonate <=> alpha-D-Ribose 1-methylphosphonate 5-triphosphate + Adenine (R10185, EC 2.7.8.37). Catalysed by alpha-D-ribose 1-methylphosphonate 5-triphosphate synthase subunit PhnL: LH86_06950; alpha-D-ribose 1-methylphosphonate 5-triphosphate synthase subunit PhnI: LH86_06965; alpha-D-ribose 1-methylphosphonate 5-triphosphate synthase subunit PhnH: phnH (LH86_06970); alpha-D-ribose 1-methylphosphonate 5-triphosphate synthase subunit PhnG: LH86_06975.
* alpha-D-Ribose 1-methylphosphonate 5-triphosphate => alpha-D-Ribose 1-methylphosphonate 5-phosphate. alpha-D-Ribose 1-methylphosphonate 5-triphosphate + H2O <=> alpha-D-Ribose 1-methylphosphonate 5-phosphate + Diphosphate (R10186, EC 3.6.1.63). Catalysed by alpha-D-ribose 1-methylphosphonate 5-triphosphate diphosphatase: LH86_06945.
* alpha-D-Ribose 1-methylphosphonate 5-phosphate => Methane + alpha-D-Ribose 1,2-cyclic phosphate 5-phosphate. alpha-D-Ribose 1-methylphosphonate 5-phosphate + S-Adenosyl-L-methionine + Reduced acceptor <=> alpha-D-Ribose 1,2-cyclic phosphate 5-phosphate + Methane + L-Methionine + 5'-Deoxyadenosine + Acceptor (R10204, EC 4.7.1.1). Catalysed by alpha-D-ribose 1-methylphosphonate 5-phosphate C-P lyase: LH86_06960.
* alpha-D-Ribose 1,2-cyclic phosphate 5-phosphate => D-Ribose 1,5-bisphosphate. alpha-D-Ribose 1,2-cyclic phosphate 5-phosphate + H2O <=> D-Ribose 1,5-bisphosphate (R10205, EC 3.1.4.55). Catalysed by phosphoribosyl 1,2-cyclic phosphate phosphodiesterase: phnP (LH86_06930).
* 2-Aminoethylphosphonate => 2-Acetamidoethylphosphonate. Acetyl-CoA + 2-Aminoethylphosphonate <=> 2-Acetamidoethylphosphonate + CoA (R11479, EC 2.3.1.280). Catalysed by (aminoalkyl)phosphonate N-acetyltransferase / [protein]-L-lysine N-acetyltransferase: LH86_06935.
